Pentose phosphate pathway in Heyndrickxia coagulans DSM 1 = ATCC 7050
Subsystem of KBase model GCF_000832905.1, a genome-scale metabolic model of Heyndrickxia coagulans DSM 1 = ATCC 7050. It holds 17 reactions and 18 genes.
The model file names no subsystems; reactions are grouped by the subsystem or pathway that their identifiers have in BiGG, VMH, KEGG or MetaCyc, so a group may be only a fragment of its pathway.

reaction | equation | compartment | EC | gene rule | PMID
beta-D-Glucose:NAD+ 1-oxoreductase | NAD + beta-D-Glucose ⇌ NADH + H+ + Gluconolactone | cytosol | 1.1.1.118, 1.1.1.47 | fadH [BF29_RS16915] | -
beta-D-Glucose:NADP+ 1-oxoreductase | NADP + beta-D-Glucose ⇌ NADPH + H+ + Gluconolactone | cytosol | 1.1.1.119, 1.1.1.47 | fadH [BF29_RS16915] | -
ATP:2-dehydro-3-deoxy-D-gluconate 6-phosphotransferase | ATP + 2-keto-3-deoxygluconate ⇌ ADP + H+ + 2-Keto-3-deoxy-6-phosphogluconate | cytosol | 2.7.1.178, 2.7.1.45 | BF29_RS06690 | -
2-dehydro-3-deoxy-D-gluconate-6-phosphate D-glyceraldehyde-3-phosphate-lyase | 2-Keto-3-deoxy-6-phosphogluconate ⇌ Pyruvate + Glyceraldehyde3-phosphate | cytosol | 4.1.2.-, 4.1.2.14 | BF29_RS06695 | -
sedoheptulose-7-phosphate:D-glyceraldehyde-3-phosphate glyceronetransferase | Glyceraldehyde3-phosphate + Sedoheptulose7-phosphate ⇌ D-fructose-6-phosphate + D-Erythrose4-phosphate | cytosol | 2.2.1.2 | fsa [BF29_RS10155] | -
2-deoxy-D-ribose-5-phosphate acetaldehyde-lyase (D-glyceraldehyde-3-phosphate-forming) | deoxyribose-5-phosphate ⇌ Acetaldehyde + Glyceraldehyde3-phosphate | cytosol | 4.1.2.4 | deoC [BF29_RS08660] | -
Sedoheptulose-7-phosphate:D-glyceraldehyde-3-phosphate glycolaldehyde transferase | Glyceraldehyde3-phosphate + Sedoheptulose7-phosphate ⇌ ribose-5-phosphate + D-Xylulose5-phosphate | cytosol | 2.2.1.1 | tkt [BF29_RS02765] | -
D-ribose-5-phosphate aldose-ketose-isomerase | ribose-5-phosphate ⇌ D-Ribulose5-phosphate | cytosol | 5.3.1.6 | rpiA [BF29_RS02595] or rpiB [BF29_RS10045] | -
D-Ribulose-5-phosphate 3-epimerase | D-Ribulose5-phosphate ⇌ D-Xylulose5-phosphate | cytosol | 5.1.3.1 | rpe [BF29_RS00600] | -
D-Xylulose 5-phosphate D-glyceraldehyde-3-phosphate-lyase (adding phosphate; acetyl-phosphate-forming) | Phosphate + D-Xylulose5-phosphate → H2O + Glyceraldehyde3-phosphate + Acetylphosphate | cytosol | 4.1.2.22, 4.1.2.9 | BF29_RS10735 | -
ATP:D-ribose-5-phosphate diphosphotransferase | ATP + ribose-5-phosphate ⇌ AMP + H+ + PRPP | cytosol | 2.7.6.1 | BF29_RS11255 | -
D-Ribose 1,5-phosphomutase | Ribose 1-phosphate ⇌ ribose-5-phosphate | cytosol | 5.4.2.2, 5.4.2.7 | BF29_RS08670 | -
2-Deoxy-D-ribose 1-phosphate 1,5-phosphomutase | deoxyribose-1-phosphate ⇌ deoxyribose-5-phosphate | cytosol | 5.4.2.7 | BF29_RS08670 | -
ATP:D-Gluconate 6-phosphotransferase | ATP + GLCN ⇌ ADP + H+ + 6-Phospho-D-gluconate | cytosol | 2.7.1.12 | gntK [BF29_RS12965] and BF29_RS05740 | -
6-Phospho-D-gluconate:NADP+ 2-oxidoreductase (decarboxylating) | NADP + 6-Phospho-D-gluconate → NADPH + CO2 + D-Ribulose5-phosphate | cytosol | 1.1.1.351, 1.1.1.44 | gndA [BF29_RS02520] and gnd [BF29_RS12975] | -
beta-D-Glucose-6-phosphate:NADP+ 1-oxoreductase | NADP + beta-D-Glucose 6-phosphate ⇌ NADPH + H+ + 6-phospho-D-glucono-1-5-lactone | cytosol | 1.1.1.49 | zwf [BF29_RS03425] | -
6-Phospho-D-glucono-1,5-lactone lactonohydrolase | H2O + 6-phospho-D-glucono-1-5-lactone → H+ + 6-Phospho-D-gluconate | cytosol | 3.1.1.31 | BF29_RS14775 | -

Genes: fadH, BF29_RS06695, rpiA, rpiB, BF29_RS06690, rpe, BF29_RS14775, fsa, BF29_RS08670, deoC, BF29_RS11255, gndA, gnd, BF29_RS10735, tkt, gntK, BF29_RS05740, zwf